Pathway: Biosynthesis of secondary metabolites - Pseudonocardia alni (part 2 of 2)
KEGG pathway palq01110
Organism: Pseudonocardia alni (Prokaryotes > Bacteria > Actinomycetota > Pseudonocardia)
The steps and any description are KEGG's general ones. This genome's genes are matched to them by orthology.
Only part of this genome's gene assignments is listed here.

Further reactions:
- L-Glutamate + L-Cysteine => gamma-L-Glutamyl-L-cysteine. ATP + L-Glutamate + L-Cysteine <=> ADP + Orthophosphate + gamma-L-Glutamyl-L-cysteine (R00894, EC 6.3.2.2). Catalysed by glutamate---cysteine ligase: egtA (PaSha_22875).
- Ultra-long-chain mono-unsaturated trans-2-enoyl-[acyl-carrier protein] <=> Ultra-long-chain mono-unsaturated acyl-[acyl-carrier protein]. Ultra-long-chain mono-unsaturated acyl-[acyl-carrier protein] + NAD+ <=> Ultra-long-chain mono-unsaturated trans-2-enoyl-[acyl-carrier protein] + NADH + H+ (R13269, EC 1.3.1.118). Catalysed by meromycolic acid enoyl-[acyl-carrier protein] reductase: fabI (PaSha_23065).
- Ultra-long-chain di-unsaturated trans-2-enoyl-[acyl-carrier protein] <=> Ultra-long-chain di-unsaturated acyl-[acyl-carrier protein]. Ultra-long-chain di-unsaturated acyl-[acyl-carrier protein] + NAD+ <=> Ultra-long-chain di-unsaturated trans-2-enoyl-[acyl-carrier protein] + NADH + H+ (R13273, EC 1.3.1.118). Catalysed by meromycolic acid enoyl-[acyl-carrier protein] reductase: fabI.
- Propanoyl-CoA + Malonyl-CoA <=> 3,5,7,9,11,13,15,17,19-Nonaoxo-henicosanoyl-[acp]. Propanoyl-CoA + 9 Malonyl-CoA + Acyl-carrier protein <=> 3,5,7,9,11,13,15,17,19-Nonaoxo-henicosanoyl-[acp] + 9 CO2 + 9 CoA (R06644, EC 2.3.1.-). Catalysed by minimal PKS acyl carrier protein: PaSha_27270.
- Acetyl-CoA <=> Malonyl-CoA. ATP + Acetyl-CoA + HCO3- <=> ADP + Orthophosphate + Malonyl-CoA (R00742, EC 6.4.1.2). Catalysed by acetyl-CoA carboxylase biotin carboxyl carrier protein: PaSha_27645.
- Acetaldehyde <=> Acetate. Acetaldehyde + NAD+ + H2O <=> Acetate + NADH + H+ (R00710, EC 1.2.1.3). Catalysed by aldehyde dehydrogenase (NAD+): PaSha_14865.
- Propanoyl-CoA + Acetyl-CoA <=> 2-Methylacetoacetyl-CoA. Propanoyl-CoA + Acetyl-CoA <=> CoA + 2-Methylacetoacetyl-CoA (R00927, EC 2.3.1.16). Catalysed by acetyl-CoA acyltransferase: PaSha_21595, PaSha_28890.
- Acetaldehyde <=> Acetate. Acetaldehyde + NADP+ + H2O <=> Acetate + NADPH + H+ (R00711, EC 1.2.1.-). Catalysed by aldehyde dehydrogenase: PaSha_12460.
- Pyruvate <=> Phosphoenolpyruvate. ATP + Pyruvate <=> ADP + Phosphoenolpyruvate (R00200, EC 2.7.1.40). Catalysed by pyruvate kinase: pyk (PaSha_00375).
- Pyruvate <=> Acetyl-CoA. Pyruvate + CoA + NAD+ <=> Acetyl-CoA + CO2 + NADH + H+ (R00209, EC 1.2.1.104). Catalysed by pyruvate dehydrogenase E1 component: aceE (PaSha_18590); dihydrolipoyl dehydrogenase: lpdA; pyruvate dehydrogenase E2 component (dihydrolipoyllysine-residue acetyltransferase): sucB (PaSha_20770).
- Pyruvate <=> Acetyl-CoA. 2 Reduced ferredoxin + Acetyl-CoA + CO2 + 2 H+ <=> 2 Oxidized ferredoxin + Pyruvate + CoA (R01196, EC 1.2.7.11). Catalysed by 2-oxoglutarate/2-oxoacid ferredoxin oxidoreductase subunit alpha: PaSha_27725.
- Sinapyl alcohol <=> Syringyl lignin (R03919, EC 1.11.1.21). Catalysed by catalase-peroxidase: katG (PaSha_16325).
- Coniferyl alcohol <=> Guaiacyl lignin (R02596, EC 1.11.1.21). Catalysed by catalase-peroxidase: katG.
- 4-Coumaryl alcohol <=> p-Hydroxyphenyl lignin (R04007, EC 1.11.1.21). Catalysed by catalase-peroxidase: katG.
- Dimethylallyl diphosphate <=> tRNA containing 6-isopentenyladenosine. Dimethylallyl diphosphate + tRNA adenine <=> Diphosphate + tRNA containing 6-isopentenyladenosine (R01122, EC 2.5.1.75). Catalysed by tRNA dimethylallyltransferase: miaA (PaSha_18470).
- 2-Oxoglutarate <=> Succinyl-CoA. 2 Reduced ferredoxin + Succinyl-CoA + CO2 + 2 H+ <=> 2 Oxidized ferredoxin + 2-Oxoglutarate + CoA (R01197, EC 1.2.7.11, 1.2.7.3). Catalysed by 2-oxoglutarate/2-oxoacid ferredoxin oxidoreductase subunit alpha: PaSha_27725.
- 2-Oxoglutarate <=> Succinyl-CoA. 2-Oxoglutarate + CoA + NAD+ <=> Succinyl-CoA + CO2 + NADH + H+ (R08549, EC 1.2.1.105). Catalysed by dihydrolipoyl dehydrogenase: lpdA.
- L-Glutamate <=> 2-Oxoglutarate. 2 L-Glutamate + NADP+ <=> L-Glutamine + 2-Oxoglutarate + NADPH + H+ (R00114, EC 1.4.1.13). Catalysed by glutamate synthase (NADPH) large chain: gltB (PaSha_02605); glutamate synthase (NADPH) small chain: PaSha_02610.
- L-Glutamate <=> N-Acetyl-L-glutamate. Acetyl-CoA + L-Glutamate <=> CoA + N-Acetyl-L-glutamate (R00259, EC 2.3.1.1). Catalysed by N-acetylglutamate synthase: PaSha_06140.
- N-Acetyl-L-glutamate <=> N-Acetyl-L-glutamate 5-phosphate. ATP + N-Acetyl-L-glutamate <=> ADP + N-Acetyl-L-glutamate 5-phosphate (R02649, EC 2.7.2.8). Catalysed by acetylglutamate kinase: argB (PaSha_25765).
- L-Glutamate + L-Aspartate 4-semialdehyde <=> 2-Oxoglutarate + L-2,4-Diaminobutanoate (R06977, EC 2.6.1.76). Catalysed by diaminobutyrate-2-oxoglutarate transaminase: ectB (PaSha_13150).
- Uroporphyrinogen I <=> Coproporphyrinogen I. Uroporphyrinogen I <=> Coproporphyrinogen I + 4 CO2 (R04972, EC 4.1.1.37). Catalysed by uroporphyrinogen decarboxylase: hemE.
- 3-Phospho-D-glycerate <=> 3-Phosphonooxypyruvate. 3-Phospho-D-glycerate + NAD+ <=> 3-Phosphonooxypyruvate + NADH + H+ (R01513, EC 1.1.1.95). Catalysed by D-3-phosphoglycerate dehydrogenase / 2-oxoglutarate reductase: PaSha_17110.
- L-Serine <=> O-Phospho-L-serine. O-Phospho-L-serine + H2O <=> L-Serine + Orthophosphate (R00582, EC 3.1.3.3). Catalysed by phosphoserine phosphatase: serB (PaSha_05110).
- L-Serine <=> L-Cysteine. L-Serine + Hydrogen sulfide <=> L-Cysteine + H2O (R00891, EC 4.2.1.22). Catalysed by cystathionine beta-synthase: PaSha_06570.
- L-Serine <=> L-Cystathionine. L-Serine + L-Homocysteine <=> L-Cystathionine + H2O (R01290, EC 4.2.1.22). Catalysed by cystathionine beta-synthase: PaSha_06570.
- L-Homocysteine <=> L-Methionine. 5-Methyltetrahydrofolate + L-Homocysteine <=> Tetrahydrofolate + L-Methionine (R00946, EC 2.1.1.13). Catalysed by 5-methyltetrahydrofolate--homocysteine methyltransferase: metH (PaSha_23360).
- 2-(2'-Methylthio)ethylmalic acid <=> 3-(2'-Methylthio)ethylmalic acid (R08620, EC 4.2.1.170). Catalysed by 3-isopropylmalate/(R)-2-methylmalate dehydratase large subunit: leuC.
- L-Homocysteine <=> L-Methionine. 5-Methyltetrahydropteroyltri-L-glutamate + L-Homocysteine <=> Tetrahydropteroyltri-L-glutamate + L-Methionine (R04405, EC 2.1.1.14). Catalysed by 5-methyltetrahydropteroyltriglutamate--homocysteine methyltransferase: metE (PaSha_13475).
- 2-Phospho-D-glycerate <=> Phosphoenolpyruvate. 2-Phospho-D-glycerate <=> Phosphoenolpyruvate + H2O (R00658, EC 4.2.1.11). Catalysed by enolase 1/2/3: eno (PaSha_06725).
- Ammonia <=> L-Glutamine. L-Glutamine + H2O <=> L-Glutamate + Ammonia (R00256, EC 3.5.1.2, 6.3.5.5). Catalysed by glutaminase: glsA (PaSha_23655), glsA (PaSha_23670); carbamoyl-phosphate synthase large subunit: carB; carbamoyl-phosphate synthase small subunit: carA; phosphoribosylformylglycinamidine synthase subunit PurQ / glutaminase: purQ (PaSha_08660).
- L-Proline <=> (S)-1-Pyrroline-5-carboxylate. L-Proline + NAD+ <=> (S)-1-Pyrroline-5-carboxylate + NADH + H+ (R01248, EC 1.5.1.2). Catalysed by pyrroline-5-carboxylate reductase: proC (PaSha_14230).
- L-Proline <=> (S)-1-Pyrroline-5-carboxylate. L-Proline + NADP+ <=> (S)-1-Pyrroline-5-carboxylate + NADPH + H+ (R01251, EC 1.5.1.2). Catalysed by pyrroline-5-carboxylate reductase: proC.
- ATP + Glycerol <=> ADP + sn-Glycerol 3-phosphate (R00847, EC 2.7.1.30). Catalysed by glycerol kinase: glpK (PaSha_04270), glpK (PaSha_04285).
- Links D-Glyceraldehyde and D-Glycerate. D-Glyceraldehyde + NAD+ + H2O <=> D-Glycerate + NADH + H+ (R01752, EC 1.2.1.3). Catalysed by aldehyde dehydrogenase (NAD+): PaSha_14865.
- ADP <=> ATP. ATP + NDP <=> ADP + Nucleoside triphosphate (R00331, EC 2.7.4.6). Catalysed by nucleoside-diphosphate kinase: ndk (PaSha_02500).
- L-Ornithine <=> L-Glutamate 5-semialdehyde. L-Ornithine + 2-Oxoglutarate <=> L-Glutamate 5-semialdehyde + L-Glutamate (R00667, EC 2.6.1.13). Catalysed by ornithine--oxo-acid transaminase: rocD (PaSha_13880).
- S-Adenosylmethioninamine + Putrescine <=> Spermidine. S-Adenosylmethioninamine + Putrescine <=> 5'-Methylthioadenosine + Spermidine (R01920, EC 2.5.1.16). Catalysed by spermidine synthase: speD (PaSha_23260).
- sn-Glycerol 3-phosphate <=> Glycerone phosphate. sn-Glycerol 3-phosphate + NAD+ <=> Glycerone phosphate + NADH + H+ (R00842, EC 1.1.1.94). Catalysed by glycerol-3-phosphate dehydrogenase (NAD(P)+): PaSha_17205.
- sn-Glycerol 3-phosphate <=> Glycerone phosphate. sn-Glycerol 3-phosphate + NADP+ <=> Glycerone phosphate + NADPH + H+ (R00844, EC 1.1.1.94). Catalysed by glycerol-3-phosphate dehydrogenase (NAD(P)+): PaSha_17205.
- D-Ribulose 5-phosphate <=> D-Xylulose 5-phosphate (R01529, EC 5.1.3.1). Catalysed by ribulose-phosphate 3-epimerase: rpe (PaSha_22580).
- D-Fructose 6-phosphate <=> D-Fructose 1,6-bisphosphate. ATP + D-Fructose 6-phosphate <=> ADP + D-Fructose 1,6-bisphosphate (R00756, EC 2.7.1.11). Catalysed by 6-phosphofructokinase 1: PaSha_12310.
- D-Fructose 1,6-bisphosphate <=> Glycerone phosphate + D-Glyceraldehyde 3-phosphate (R01068, EC 4.1.2.13). Catalysed by fructose-bisphosphate aldolase, class II: fbaA (PaSha_11505).
- D-Glyceraldehyde 3-phosphate <=> 3-Phospho-D-glyceroyl phosphate. D-Glyceraldehyde 3-phosphate + Orthophosphate + NAD+ <=> 3-Phospho-D-glyceroyl phosphate + NADH + H+ (R01061, EC 1.2.1.12). Catalysed by glyceraldehyde 3-phosphate dehydrogenase (phosphorylating): gap (PaSha_22640).
- D-Ribose 5-phosphate <=> D-Ribulose 5-phosphate (R01056, EC 5.3.1.6). Catalysed by ribose 5-phosphate isomerase B: PaSha_08690.
- D-Glyceraldehyde 3-phosphate + Sedoheptulose 7-phosphate <=> D-Erythrose 4-phosphate + D-Fructose 6-phosphate. Sedoheptulose 7-phosphate + D-Glyceraldehyde 3-phosphate <=> D-Erythrose 4-phosphate + D-Fructose 6-phosphate (R08575, EC 2.2.1.2). Catalysed by transaldolase: tal (PaSha_22720).
- D-Fructose 6-phosphate <=> D-Fructose 1,6-bisphosphate. D-Fructose 1,6-bisphosphate + H2O <=> D-Fructose 6-phosphate + Orthophosphate (R00762, EC 3.1.3.11). Catalysed by fructose-1,6-bisphosphatase II: glpX (PaSha_06475).
- 2-Oxoadipate <=> Glutaryl-CoA. 2-Oxoadipate + CoA + NAD+ <=> Glutaryl-CoA + CO2 + NADH + H+ (R01933, EC 1.2.1.-). Catalysed by dihydrolipoyl dehydrogenase: lpdA.
- Glutaryl-CoA <=> Crotonoyl-CoA. Glutaryl-CoA + Electron-transferring flavoprotein <=> Crotonoyl-CoA + Reduced electron-transferring flavoprotein + CO2 (R02488, EC 1.3.8.6). Catalysed by glutaryl-CoA dehydrogenase: PaSha_16215.
- D-Glucose 1-phosphate <=> alpha-D-Glucose 6-phosphate (R00959, EC 5.4.2.2). Catalysed by phosphoglucomutase: PaSha_24340.
- alpha-D-Glucose 6-phosphate <=> beta-D-Glucose 6-phosphate (R02739, EC 5.3.1.9). Catalysed by glucose-6-phosphate isomerase: pgi (PaSha_20930).
- D-Glucono-1,5-lactone 6-phosphate <=> 6-Phospho-D-gluconate. D-Glucono-1,5-lactone 6-phosphate + H2O <=> 6-Phospho-D-gluconate (R02035, EC 3.1.1.31). Catalysed by 6-phosphogluconolactonase: pgl (PaSha_22700).
- 6-Phospho-D-gluconate <=> D-Ribulose 5-phosphate. 6-Phospho-D-gluconate + NADP+ <=> D-Ribulose 5-phosphate + CO2 + NADPH + H+ (R01528, EC 1.1.1.44). Catalysed by 6-phosphogluconate dehydrogenase: gndA (PaSha_04330), gnd (PaSha_10705).
- 6-Phospho-D-gluconate <=> D-Ribulose 5-phosphate. 6-Phospho-D-gluconate + NAD+ <=> D-Ribulose 5-phosphate + CO2 + NADH + H+ (R10221, EC 1.1.1.343). Catalysed by 6-phosphogluconate dehydrogenase: gndA, gnd.
- alpha-D-Glucose 6-phosphate <=> beta-D-Fructose 6-phosphate (R02740, EC 5.3.1.9). Catalysed by glucose-6-phosphate isomerase: pgi.
- alpha-D-Glucose 6-phosphate <=> D-Fructose 6-phosphate (R13199, EC 5.3.1.9). Catalysed by glucose-6-phosphate isomerase: pgi.
- D-Glucose 1-phosphate <=> D-Glucose 6-phosphate (R08639, EC 5.4.2.2). Catalysed by phosphoglucomutase: PaSha_24340.
- D-Glucose 6-phosphate <=> D-Fructose 6-phosphate (R00771, EC 5.3.1.9). Catalysed by glucose-6-phosphate isomerase: pgi.
- Starch <=> D-Glucose 1-phosphate. Starch + Orthophosphate <=> Amylose + D-Glucose 1-phosphate (R02111, EC 2.4.1.1). Catalysed by glycogen phosphorylase: glgP (PaSha_16790); 4-alpha-glucanotransferase: malQ (PaSha_08185).
- Succinate <=> Succinyl-CoA. ATP + Succinate + CoA <=> ADP + Orthophosphate + Succinyl-CoA (R00405, EC 6.2.1.5). Catalysed by succinyl-CoA synthetase alpha subunit: sucD (PaSha_15450); succinyl-CoA synthetase beta subunit: sucC (PaSha_15445).
- Succinate <=> Fumarate. Quinone + Succinate <=> Hydroquinone + Fumarate (R02164, EC 1.3.5.1). Catalysed by succinate dehydrogenase cytochrome b subunit: PaSha_18345.
- gamma-Carotene <=> Chlorobactene. gamma-Carotene + 2 Acceptor <=> Chlorobactene + 2 Reduced acceptor (R07541, EC 1.3.99.39). Catalysed by carotenoid phi-ring synthase / carotenoid chi-ring synthase: PaSha_00940.
- IMP <=> 1-(5'-Phosphoribosyl)-5-formamido-4-imidazolecarboxamide. IMP + H2O <=> 1-(5'-Phosphoribosyl)-5-formamido-4-imidazolecarboxamide (R01127, EC 3.5.4.10). Catalysed by phosphoribosylaminoimidazolecarboxamide formyltransferase / IMP cyclohydrolase: purH (PaSha_15475).
- Xanthosine 5'-phosphate <=> Xanthine. Xanthosine 5'-phosphate + Diphosphate <=> Xanthine + 5-Phospho-alpha-D-ribose 1-diphosphate (R02142, EC 2.4.2.8). Catalysed by hypoxanthine phosphoribosyltransferase: hpt (PaSha_12355).
- Xanthosine 5'-phosphate <=> Xanthosine. Xanthosine 5'-phosphate + H2O <=> Xanthosine + Orthophosphate (R02719, EC 3.1.3.5). Catalysed by 5'-nucleotidase: PaSha_17610.
- Sulfate <=> Adenylyl sulfate. ATP + Sulfate <=> Diphosphate + Adenylyl sulfate (R00529, EC 2.7.7.4). Catalysed by sulfate adenylyltransferase subunit 2: cysD (PaSha_02080).
- L-Asparagine <=> L-Aspartate. ATP + L-Aspartate + L-Glutamine + H2O <=> AMP + Diphosphate + L-Asparagine + L-Glutamate (R00578, EC 6.3.5.4). Catalysed by asparagine synthase (glutamine-hydrolysing): PaSha_04500.
- Ethanol <=> Acetaldehyde. Ethanol + NADP+ <=> Acetaldehyde + NADPH + H+ (R00746, EC 1.1.1.2). Catalysed by alcohol dehydrogenase (NADP+): PaSha_11880.
- Links (S)-2-Methylbutanoyl-CoA and CoA. (S)-2-Methylbutanoyl-CoA + Enzyme N6-(dihydrolipoyl)lysine <=> CoA + [Dihydrolipoyllysine-residue (2-methylpropanoyl)transferase] S-(2-methylbutanoyl)dihydrolipoyllysine (R03174, EC 2.3.1.168). Catalysed by 2-oxoisovalerate dehydrogenase E2 component (dihydrolipoyl transacylase): PaSha_11135.
- 5-Phosphoribosylamine <=> 5'-Phosphoribosylglycinamide. ATP + 5-Phosphoribosylamine + Glycine <=> ADP + Orthophosphate + 5'-Phosphoribosylglycinamide (R04144, EC 6.3.4.13). Catalysed by phosphoribosylamine---glycine ligase: purD (PaSha_08755).
- 5'-Phosphoribosylglycinamide <=> 5'-Phosphoribosyl-N-formylglycinamide. 10-Formyltetrahydrofolate + 5'-Phosphoribosylglycinamide <=> Tetrahydrofolate + 5'-Phosphoribosyl-N-formylglycinamide (R04325, EC 2.1.2.2). Catalysed by phosphoribosylglycinamide formyltransferase 1: PaSha_15470.
- 5'-Phosphoribosyl-N-formylglycinamide <=> 2-(Formamido)-N1-(5'-phosphoribosyl)acetamidine. ATP + 5'-Phosphoribosyl-N-formylglycinamide + L-Glutamine + H2O <=> ADP + Orthophosphate + 2-(Formamido)-N1-(5'-phosphoribosyl)acetamidine + L-Glutamate (R04463, EC 6.3.5.3). Catalysed by phosphoribosylformylglycinamidine synthase subunit PurS: purS (PaSha_08665); phosphoribosylformylglycinamidine synthase subunit PurQ / glutaminase: purQ; phosphoribosylformylglycinamidine synthase subunit PurL: purL (PaSha_08625).
- Aminoimidazole ribotide <=> 5-Carboxyamino-1-(5-phospho-D-ribosyl)imidazole. ATP + Aminoimidazole ribotide + HCO3- <=> ADP + Orthophosphate + 5-Carboxyamino-1-(5-phospho-D-ribosyl)imidazole (R07404, EC 6.3.4.18). Catalysed by 5-(carboxyamino)imidazole ribonucleotide synthase: PaSha_15840.
- 1-(5-Phospho-D-ribosyl)-5-amino-4-imidazolecarboxylate <=> 1-(5'-Phosphoribosyl)-5-amino-4-(N-succinocarboxamide)-imidazole. ATP + 1-(5-Phospho-D-ribosyl)-5-amino-4-imidazolecarboxylate + L-Aspartate <=> ADP + Orthophosphate + 1-(5'-Phosphoribosyl)-5-amino-4-(N-succinocarboxamide)-imidazole (R04591, EC 6.3.2.6). Catalysed by phosphoribosylaminoimidazole-succinocarboxamide synthase: PaSha_08715.
- 1-(5'-Phosphoribosyl)-5-amino-4-imidazolecarboxamide <=> 1-(5'-Phosphoribosyl)-5-formamido-4-imidazolecarboxamide. 10-Formyltetrahydrofolate + 1-(5'-Phosphoribosyl)-5-amino-4-imidazolecarboxamide <=> Tetrahydrofolate + 1-(5'-Phosphoribosyl)-5-formamido-4-imidazolecarboxamide (R04560, EC 2.1.2.3). Catalysed by phosphoribosylaminoimidazolecarboxamide formyltransferase / IMP cyclohydrolase: purH.
- Butanoyl-CoA <=> Crotonoyl-CoA. Butanoyl-CoA + NADP+ <=> Crotonoyl-CoA + NADPH + H+ (R09738, EC 1.3.1.86). Catalysed by crotonyl-CoA reductase: ccrA (PaSha_16695).
- dTDP-6-deoxy-beta-L-talose <=> dTDP-L-rhamnose (R10279, EC 5.1.3.25). Catalysed by dTDP-L-rhamnose 4-epimerase: PaSha_09340.
- Links Very-long-chain acyl-[acyl-carrier protein] and Very-long-chain trans-2-enoyl-[acyl-carrier protein]. Very-long-chain acyl-[acyl-carrier protein] + NAD+ <=> Very-long-chain trans-2-enoyl-[acyl-carrier protein] + NADH + H+ (R13265, EC 1.3.1.118). Catalysed by meromycolic acid enoyl-[acyl-carrier protein] reductase: fabI.
- UDP-glucose <=> Amylose. UDP-glucose + Amylose <=> UDP + Amylose (R00292, EC 2.4.1.11). Catalysed by glycogen synthase: PaSha_16880.
- alpha,alpha'-Trehalose 6-phosphate <=> alpha,alpha-Trehalose. alpha,alpha'-Trehalose 6-phosphate + H2O <=> alpha,alpha-Trehalose + Orthophosphate (R02778, EC 3.1.3.12). Catalysed by trehalose 6-phosphate phosphatase: otsB (PaSha_12580).
- (S)-3-Methyl-2-oxopentanoic acid + Enzyme N6-(lipoyl)lysine <=> [Dihydrolipoyllysine-residue (2-methylpropanoyl)transferase] S-(2-methylbutanoyl)dihydrolipoyllysine + CO2 (R04225, EC 1.2.4.4). Catalysed by 2-oxoisovalerate dehydrogenase E1 component subunit alpha: PaSha_18275.
- Enzyme N6-(dihydrolipoyl)lysine + NAD+ <=> Enzyme N6-(lipoyl)lysine + NADH + H+ (R07618, EC 1.8.1.4). Catalysed by dihydrolipoyl dehydrogenase: lpdA.
- Long-chain acyl-[acyl-carrier protein] + NAD+ <=> Long-chain trans-2-enoyl-[acyl-carrier protein] + NADH + H+ (R13261, EC 1.3.1.118). Catalysed by meromycolic acid enoyl-[acyl-carrier protein] reductase: fabI.

Other genes on the map:
- egtC (PaSha_22885): gamma-glutamyl hercynylcysteine S-oxide hydrolase [K07008; EC 3.5.1.118]

Modules complete in this genome:
- Valine/isoleucine biosynthesis, pyruvate => valine / 2-oxobutanoate => isoleucine (M00019)
- Histidine biosynthesis, PRPP => histidine (M00026)
- Pantothenate biosynthesis, valine/L-aspartate => pantothenate (M00119)
- C5 isoprenoid biosynthesis, non-mevalonate pathway (M00096)
- Leucine biosynthesis, 2-oxoisovalerate => 2-oxoisocaproate (M00432)
- dTDP-L-Rha biosynthesis, Glc-1P => dTDP-L-Rha (M00793)
- Ornithine-ammonia cycle (M00978)
